Pathway: Aminoacyl-tRNA biosynthesis - Escherichia coli APEC O78 (APEC)
KEGG pathway ecoa00970
Organism: Escherichia coli APEC O78 (APEC) (Prokaryotes > Bacteria > Enterobacteria > Escherichia)
Derived from the reference map by orthology, which does not show that the pathway is active here.
Class: Genetic Information Processing > Translation

Reactions:
- L-Tyrosine => L-Tyrosyl-tRNA(Tyr). ATP + L-Tyrosine + tRNA(Tyr) <=> AMP + Diphosphate + L-Tyrosyl-tRNA(Tyr) (R02918, EC 6.1.1.1). Catalysed by tyrosyl-tRNA synthetase: APECO78_12005.
- L-Alanine => L-Alanyl-tRNA. ATP + L-Alanine + tRNA(Ala) <=> AMP + Diphosphate + L-Alanyl-tRNA (R03038, EC 6.1.1.7). Catalysed by alanyl-tRNA synthetase: alaS (APECO78_17045).
- L-Arginine => L-Arginyl-tRNA(Arg). ATP + L-Arginine + tRNA(Arg) <=> AMP + Diphosphate + L-Arginyl-tRNA(Arg) (R03646, EC 6.1.1.19). Catalysed by arginyl-tRNA synthetase: argS (APECO78_13195).
- L-Asparagine => L-Asparaginyl-tRNA(Asn). ATP + L-Asparagine + tRNA(Asn) <=> AMP + Diphosphate + L-Asparaginyl-tRNA(Asn) (R03648, EC 6.1.1.22). Catalysed by asparaginyl-tRNA synthetase: APECO78_08640.
- L-Cysteine => L-Cysteinyl-tRNA(Cys). ATP + L-Cysteine + tRNA(Cys) <=> AMP + Diphosphate + L-Cysteinyl-tRNA(Cys) (R03650, EC 6.1.1.16). Catalysed by cysteinyl-tRNA synthetase: APECO78_06130.
- L-Glutamine => Glutaminyl-tRNA. ATP + L-Glutamine + tRNA(Gln) <=> AMP + Diphosphate + Glutaminyl-tRNA (R03652, EC 6.1.1.18). Catalysed by glutaminyl-tRNA synthetase: APECO78_06940.
- Glycine => Glycyl-tRNA(Gly). ATP + Glycine + tRNA(Gly) <=> AMP + Diphosphate + Glycyl-tRNA(Gly) (R03654, EC 6.1.1.14). Catalysed by glycyl-tRNA synthetase alpha chain: APECO78_21605; glycyl-tRNA synthetase beta chain: glyS (APECO78_21600).
- L-Histidine => L-Histidyl-tRNA(His). ATP + L-Histidine + tRNA(His) <=> AMP + Diphosphate + L-Histidyl-tRNA(His) (R03655, EC 6.1.1.21). Catalysed by histidyl-tRNA synthetase: APECO78_16300.
- L-Isoleucine => L-Isoleucyl-tRNA(Ile). ATP + L-Isoleucine + tRNA(Ile) <=> AMP + Diphosphate + L-Isoleucyl-tRNA(Ile) (R03656, EC 6.1.1.5). Catalysed by isoleucyl-tRNA synthetase: ileS (APECO78_03590).
- L-Leucine => L-Leucyl-tRNA. ATP + L-Leucine + tRNA(Leu) <=> AMP + Diphosphate + L-Leucyl-tRNA (R03657, EC 6.1.1.4). Catalysed by leucyl-tRNA synthetase: leuS (APECO78_06790).
- L-Lysine => L-Lysyl-tRNA. ATP + L-Lysine + tRNA(Lys) <=> AMP + Diphosphate + L-Lysyl-tRNA (R03658, EC 6.1.1.6). Catalysed by lysyl-tRNA synthetase, class II: APECO78_01580, APECO78_18165.
- L-Methionine => L-Methionyl-tRNA. ATP + L-Methionine + tRNA(Met) <=> AMP + Diphosphate + L-Methionyl-tRNA (R03659, EC 6.1.1.10). Catalysed by methionyl-tRNA synthetase: metG (APECO78_14285).
- L-Methionyl-tRNA + 10-Formyltetrahydrofolate <=> Tetrahydrofolate + N-Formylmethionyl-tRNA (R03940, EC 2.1.2.9). Catalysed by methionyl-tRNA formyltransferase: fmt (APECO78_20225).
- L-Phenylalanine => L-Phenylalanyl-tRNA(Phe). ATP + L-Phenylalanine + tRNA(Phe) <=> AMP + Diphosphate + L-Phenylalanyl-tRNA(Phe) (R03660, EC 6.1.1.20). Catalysed by phenylalanyl-tRNA synthetase alpha chain: APECO78_12395; phenylalanyl-tRNA synthetase beta chain: pheT (APECO78_12390).
- L-Proline => L-Prolyl-tRNA(Pro). ATP + L-Proline + tRNA(Pro) <=> AMP + Diphosphate + L-Prolyl-tRNA(Pro) (R03661, EC 6.1.1.15). Catalysed by prolyl-tRNA synthetase: APECO78_04415.
- L-Serine => L-Seryl-tRNA(Ser). ATP + L-Serine + tRNA(Ser) <=> AMP + Diphosphate + L-Seryl-tRNA(Ser) (R03662, EC 6.1.1.11). Catalysed by seryl-tRNA synthetase: APECO78_08235.
- L-Threonine => L-Threonyl-tRNA(Thr). ATP + L-Threonine + tRNA(Thr) <=> AMP + Diphosphate + L-Threonyl-tRNA(Thr) (R03663, EC 6.1.1.3). Catalysed by threonyl-tRNA synthetase: thrS (APECO78_12420).
- L-Tryptophan => L-Tryptophanyl-tRNA(Trp). ATP + L-Tryptophan + tRNA(Trp) <=> AMP + Diphosphate + L-Tryptophanyl-tRNA(Trp) (R03664, EC 6.1.1.2). Catalysed by tryptophanyl-tRNA synthetase: APECO78_20710.
- L-Valine => L-Valyl-tRNA(Val). ATP + L-Valine + tRNA(Val) <=> AMP + Diphosphate + L-Valyl-tRNA(Val) (R03665, EC 6.1.1.9). Catalysed by valyl-tRNA synthetase: valS (APECO78_02260).
- L-Aspartate => L-Aspartyl-tRNA(Asp). tRNA(Asp) + L-Aspartate + ATP <=> L-Aspartyl-tRNA(Asp) + Diphosphate + AMP (R05577, EC 6.1.1.12). Catalysed by aspartyl-tRNA synthetase: aspS (APECO78_13145).
- L-Glutamate => L-Glutamyl-tRNA(Glu). tRNA(Glu) + L-Glutamate + ATP <=> L-Glutamyl-tRNA(Glu) + Diphosphate + AMP (R05578, EC 6.1.1.17). Catalysed by glutamyl-tRNA synthetase: APECO78_15745.
- L-Serine => L-Seryl-tRNA(Sec). ATP + L-Serine + tRNA(Sec) <=> AMP + Diphosphate + L-Seryl-tRNA(Sec) (R08218, EC 6.1.1.11). Catalysed by seryl-tRNA synthetase: APECO78_08235.
- L-Seryl-tRNA(Sec) => L-Selenocysteinyl-tRNA(Sec). L-Seryl-tRNA(Sec) + Selenophosphoric acid <=> L-Selenocysteinyl-tRNA(Sec) + Orthophosphate (R08219, EC 2.9.1.1). Catalysed by L-seryl-tRNA(Ser) seleniumtransferase: APECO78_21775.

Other genes on the map:
- APECO78_t23089: tRNA-Ala [K14218]
- APECO78_t23109: tRNA-Ala [K14218]
- APECO78_t23185: tRNA-Ala [K14218]
- APECO78_t23187: tRNA-Ala [K14218]
- APECO78_t23197: tRNA-Ala [K14218]
- APECO78_t23229: tRNA-Ala [K14218]
- APECO78_t23239: tRNA-Ala [K14218]
- APECO78_t23119: tRNA-Arg [K14219]
- APECO78_t23183: tRNA-Arg [K14219]
- APECO78_t23201: tRNA-Arg [K14219]
- APECO78_t23203: tRNA-Arg [K14219]
- APECO78_t23205: tRNA-Arg [K14219]
- APECO78_t23207: tRNA-Arg [K14219]
- APECO78_t23245: tRNA-Arg [K14219]
- APECO78_t23171: tRNA-Asn [K14220]
- APECO78_t23173: tRNA-Asn [K14220]
- APECO78_t23175: tRNA-Asn [K14220]
- APECO78_t23177: tRNA-Asn [K14220]
- APECO78_t23111: tRNA-Asp [K14221]
- APECO78_t23113: tRNA-Asp [K14221]
- APECO78_t23241: tRNA-Asp [K14221]
- APECO78_t23165: tRNA-Cys [K14222]
- APECO78_t23121: tRNA-Gln [K14223]
- APECO78_t23123: tRNA-Gln [K14223]
- APECO78_t23127: tRNA-Gln [K14223]
- APECO78_t23129: tRNA-Gln [K14223]
- APECO78_t23083: tRNA-Gly [K14225]
- APECO78_t23093: tRNA-Gly [K14225]
- APECO78_t23095: tRNA-Gly [K14225]
- APECO78_t23097: tRNA-Gly [K14225]
- APECO78_t23167: tRNA-Gly [K14225]
- APECO78_t23217: tRNA-Gly [K14225]
- APECO78_t23247: tRNA-His [K14226]
- APECO78_t23077: tRNA-Ile [K14227]
- APECO78_t23087: tRNA-Ile [K14227]
- APECO78_t23107: tRNA-Ile [K14227]
- APECO78_t23199: tRNA-Ile [K14227]
- APECO78_t23231: tRNA-Ile [K14227]
- APECO78_t23237: tRNA-Ile [K14227]
- APECO78_t23099: tRNA-Leu [K14228]
- APECO78_t23101: tRNA-Leu [K14228]
- APECO78_t23103: tRNA-Leu [K14228]
- APECO78_t23105: tRNA-Leu [K14228]
- APECO78_t23131: tRNA-Leu [K14228]
- APECO78_t23163: tRNA-Leu [K14228]
- APECO78_t23225: tRNA-Leu [K14228]
- APECO78_t23249: tRNA-Leu [K14228]
- APECO78_t23135: tRNA-Lys [K14229]
- APECO78_t23139: tRNA-Lys [K14229]
- APECO78_t23143: tRNA-Lys [K14229]
- APECO78_t23145: tRNA-Lys [K14229]
- APECO78_t23147: tRNA-Lys [K14229]
- APECO78_t23195: tRNA-Lys [K14229]
- APECO78_t23125: tRNA-Met [K14230]
- APECO78_t23133: tRNA-Met [K14230]
- APECO78_t23211: tRNA-Met [K14230]
- APECO78_t23213: tRNA-Met [K14230]
- APECO78_t23215: tRNA-Met [K14230]
- APECO78_t23221: tRNA-Met [K14230]
- APECO78_t23223: tRNA-Met [K14230]
- APECO78_t23091: tRNA-Phe [K14231]
- APECO78_t23219: tRNA-Phe [K14231]
- APECO78_t23179: tRNA-Pro [K14232]
- APECO78_t23181: tRNA-Pro [K14232]
- APECO78_t23233: tRNA-Pro [K14232]
- APECO78_t23251: tRNA-Pro [K14232]
- APECO78_t23149: tRNA-Ser [K14233]
- APECO78_t23151: tRNA-Ser [K14233]
- APECO78_t23153: tRNA-Ser [K14233]
- APECO78_t23169: tRNA-Ser [K14233]
- APECO78_t23209: tRNA-Ser [K14233]
- APECO78_t23079: tRNA-Thr [K14234]
- APECO78_t23085: tRNA-Thr [K14234]
- APECO78_t23115: tRNA-Thr [K14234]
- APECO78_t23227: tRNA-Thr [K14234]
- APECO78_t23243: tRNA-Trp [K14235]
- APECO78_t23081: tRNA-Tyr [K14236]
- APECO78_t23155: tRNA-Tyr [K14236]
- APECO78_t23157: tRNA-Tyr [K14236]
- APECO78_t23137: tRNA-Val [K14237]
- APECO78_t23141: tRNA-Val [K14237]
- APECO78_t23159: tRNA-Val [K14237]
- APECO78_t23161: tRNA-Val [K14237]
- APECO78_t23189: tRNA-Val [K14237]
- APECO78_t23191: tRNA-Val [K14237]
- APECO78_t23193: tRNA-Val [K14237]
- APECO78_t23235: tRNA-Sec [K14238]
